Other Amino Acid Metabolism in an organism or community that the file does not name
Subsystem of SRR9222241.asm1 (Gibbons-Lab/2021_microbiome_course_data), a genome-scale metabolic model of an organism or community that the file does not name. It holds 4 reactions and 3 genes.
The model file names no subsystems; reactions are grouped by the subsystem or pathway that their identifiers have in BiGG, VMH, KEGG or MetaCyc, so a group may be only a fragment of its pathway.

reaction | equation | compartment | EC | gene rule | PMID
AABTN: 4 acetamidobutyrate deacetylase | 4 Acetamidobutanoate + H2O => 4-Aminobutanoate + Acetate | cytosol | 3.5.1.63 | - | -
CHOLD: Choline dehydrogenase | Choline + NAD+ => Betaine aldehyde + H+ + NADH | cytosol | 1.1.1.1 | k79_47_66 or k79_76_32 | -
DALAOX: D amino acid oxidase | D-Alanine + H2O + O2 => Hydrogen peroxide + Ammonium + Pyruvate | cytosol | 1.4.3.19, 1.4.3.3 | k79_40_15 | -
NH4OHDs: NH4OH dissociation | H+ + Ammonium hydroxide <=> H2O + Ammonium | cytosol | - | - | -

Genes: k79_47_66, k79_76_32, k79_40_15